One subsystem of Path2Models BMID000000141328, a genome-scale metabolic model of Bifidobacterium animalis subsp. lactis (strain Bl-04 / DGCC2908 / RB 4825 / SD5219): 2 reactions and 1 gene.
The model assigns no subsystems; reactions are grouped by the KEGG pathway of their KEGG reaction, so a group may be only a fragment of its pathway. Arrows are two-way because the pipeline did not curate directions.

reaction | equation | compartment | EC | gene rule | PMID
R07771 | AMP + a [lipoyl-carrier protein] N6-lipoyl-L-lysine <=> lipoyl-AMP(1-) + apoprotein | intracellular | 2.7.7.63 | Balac_1359 | -
ATP:lipoate adenylyltransferase | H(+) + lipoate + ATP <=> diphosphate(3-) + lipoyl-AMP(1-) | intracellular | 2.7.7.63 | Balac_1359 | -

Subsystem: Lipoic acid metabolism